gluconeogenesis I in Brevundimonas naejangsanensis
Subsystem of Brevundimonas-naejangsanensis (paromita98/RECONSTRUCTION-OF-GENOME-SCALE-METABOLIC-MODEL), a genome-scale metabolic model of Brevundimonas naejangsanensis. It holds 21 reactions and 10 genes.

reaction | equation | compartment | EC | gene rule | PMID
(S)-malate:NAD+ oxidoreductase (decarboxylating) | NAD + L-Malate → CO2 + Pyruvate + NADH | cytosol | 1.1.1.38 | - | -
ATP:pyruvate,water phosphotransferase | H2O + Pyruvate + ATP → Phosphate + 3 H+ + AMP + Phosphoenolpyruvate | cytosol | 2.7.9.2 | NZ_CP032707_1_2779424_2777073 | -
2-phospho-D-glycerate hydro-lyase (phosphoenolpyruvate-forming) | 2-Phospho-D-glycerate ⇌ H2O + Phosphoenolpyruvate | cytosol | 4.2.1.11 | NZ_CP032707_1_2659360_2658086 | -
(S)-malate:NAD+ oxidoreductase | NAD + L-Malate ⇌ H+ + NADH + Oxaloacetate | cytosol | 1.1.1.37 | NZ_CP032707_1_1046456_1045521 | -
oxaloacetate carboxy-lyase (pyruvate-forming) | H+ + Oxaloacetate → CO2 + Pyruvate | cytosol | 1.1.1.38 | - | -
D-Fructose-1,6-bisphosphate 1-phosphohydrolase | H2O + D-fructose-1,6-bisphosphate → Phosphate + D-fructose-6-phosphate | cytosol | 3.1.3.11 | NZ_CP032707_1_430754_429840 | -
D-glucose-6-phosphate aldose-ketose-isomerase | D-glucose-6-phosphate ⇌ D-fructose-6-phosphate | cytosol | 5.3.1.9 | NZ_CP032707_1_1028487_1030004 | -
beta-D-Glucose 6-phosphate ketol-isomerase | beta-D-Glucose 6-phosphate ⇌ D-fructose-6-phosphate | cytosol | 5.3.1.9 | NZ_CP032707_1_1028487_1030004 | -
D-fructose-1,6-bisphosphate D-glyceraldehyde-3-phosphate-lyase (glycerone-phosphate-forming) | D-fructose-1,6-bisphosphate ⇌ Glycerone-phosphate + Glyceraldehyde3-phosphate | cytosol | 4.1.2.13, 4.1.2.7 | - | -
D-glyceraldehyde-3-phosphate aldose-ketose-isomerase | Glyceraldehyde3-phosphate ⇌ Glycerone-phosphate | cytosol | 5.3.1.1 | NZ_CP032707_1_2835599_2834871 or NZ_CP032707_1_2853729_2853064 | -
Sedoheptulose 1,7-bisphosphate D-glyceraldehyde-3-phosphate-lyase | Sedoheptulose 1,7-bisphosphate ⇌ Glycerone-phosphate + D-Erythrose4-phosphate | cytosol | 4.1.2.13, 4.1.2.7 | - | -
D-Fructose 1-phosphate D-glyceraldehyde-3-phosphate-lyase | D-fructose-1-phosphate ⇌ Glycerone-phosphate + D-Glyceraldehyde | cytosol | 4.1.2.13, 4.1.2.7 | - | -
beta-D-fructose-1,6-bisphosphate D-glyceraldehyde-3-phosphate-lyase (glycerone-phosphate-forming) | 1,6-di-O-phosphonato-beta-D-fructofuranose ⇌ Glycerone-phosphate + Glyceraldehyde3-phosphate | cytosol | 4.1.2.13, 4.1.2.7 | - | -
D-Glyceraldehyde-3-phosphate:NAD+ oxidoreductase(phosphorylating) | Phosphate + NAD + Glyceraldehyde3-phosphate ⇌ H+ + NADH + 1,3-Bisphospho-D-glycerate | cytosol | 1.2.1.12 | NZ_CP032707_1_1816920_1815919 | -
ATP:3-phospho-D-glycerate 1-phosphotransferase | ATP + 3-Phosphoglycerate ⇌ ADP + 1,3-Bisphospho-D-glycerate | cytosol | 2.7.2.3 | NZ_CP032707_1_1815306_1814122 | -
2-Phospho-D-glycerate 2,3-phosphomutase | 2-Phospho-D-glycerate ⇌ 3-Phosphoglycerate | cytosol | 5.4.2.11, 3.1.3.13 | NZ_CP032707_1_951244_950531 | -
alpha-D-Glucose 6-phosphate ketol-isomerase | D-glucose-6-phosphate ⇌ beta-D-Glucose 6-phosphate | cytosol | 5.3.1.9 | NZ_CP032707_1_1028487_1030004 | -
3-Phospho-D-erythronate hydro-lyase | 3-Phospho-D-erythronate ⇌ H2O + Phosphoenol-4-deoxy-3-tetrulosonate | cytosol | 4.2.1.11 | NZ_CP032707_1_2659360_2658086 | -
alpha-D-Glucose 6-phosphate ketol-isomerase | 6-O-phosphonato-alpha-D-glucopyranose ⇌ 6-O-phosphonato-beta-D-fructofuranose | cytosol | 5.3.1.9 | NZ_CP032707_1_1028487_1030004 | -
beta-D-Fructose 1,6-bisphosphate 1-phosphohydrolase | H2O + 1,6-di-O-phosphonato-beta-D-fructofuranose → Phosphate + 6-O-phosphonato-beta-D-fructofuranose | cytosol | 3.1.3.11 | NZ_CP032707_1_430754_429840 | -
Fructose-bisphosphatase | H2O + 1,6-di-O-phosphonato-beta-D-fructofuranose → Phosphate + D-fructose-6-phosphate | cytosol | 3.1.3.11 | NZ_CP032707_1_430754_429840 | -